A KEGG organism pathway
Organism: Thermomonas carbonis (Prokaryotes > Bacteria > other Gammaproteobacteria > Thermomonas) (part 6 of 7)
The steps and any description are KEGG's general ones. This genome's genes are matched to them by orthology.

Further reactions
  D-Fructose 6-phosphate <=> D-Fructose 1,6-bisphosphate. Diphosphate + D-Fructose 6-phosphate <=> Orthophosphate + D-Fructose 1,6-bisphosphate (R00764, EC 2.7.1.90). Catalysed by ATP-dependent phosphofructokinase / diphosphate-dependent phosphofructokinase: H9L16_02515.
  GTP <=> GMP. GTP + H2O <=> GMP + Diphosphate (R00426, EC 3.6.1.9). Catalysed by nucleoside triphosphate diphosphatase: mazG.
  GTP <=> Guanosine 3'-diphosphate 5'-triphosphate. ATP + GTP <=> AMP + Guanosine 3'-diphosphate 5'-triphosphate (R00429, EC 2.7.6.5). Catalysed by GTP pyrophosphokinase: H9L16_08575; GTP diphosphokinase / guanosine-3',5'-bis(diphosphate) 3'-diphosphatase: H9L16_02290.
  Guanosine 3'-diphosphate 5'-triphosphate <=> Guanosine 3',5'-bis(diphosphate). Guanosine 3'-diphosphate 5'-triphosphate + H2O <=> Guanosine 3',5'-bis(diphosphate) + Orthophosphate (R03409, EC 3.6.1.11, 3.6.1.40). Catalysed by exopolyphosphatase / guanosine-5'-triphosphate,3'-diphosphate pyrophosphatase: ppx (H9L16_10295).
  Guanosine 3',5'-bis(diphosphate) <=> GDP. Guanosine 3',5'-bis(diphosphate) + H2O <=> GDP + Diphosphate (R00336, EC 3.1.7.2). Catalysed by GTP diphosphokinase / guanosine-3',5'-bis(diphosphate) 3'-diphosphatase: H9L16_02290.
  GTP <=> 3',5'-Cyclic GMP. GTP <=> 3',5'-Cyclic GMP + Diphosphate (R00434, EC 4.6.1.1). Catalysed by adenylate cyclase: H9L16_00295, H9L16_10825.
  Guanine <=> GMP. GMP + Diphosphate <=> Guanine + 5-Phospho-alpha-D-ribose 1-diphosphate (R01229, EC 2.4.2.8). Catalysed by hypoxanthine phosphoribosyltransferase: H9L16_10835.
  Xanthine <=> Xanthosine 5'-phosphate. Xanthosine 5'-phosphate + Diphosphate <=> Xanthine + 5-Phospho-alpha-D-ribose 1-diphosphate (R02142, EC 2.4.2.8). Catalysed by hypoxanthine phosphoribosyltransferase: H9L16_10835.
  Xanthosine 5'-phosphate <=> Xanthosine. Xanthosine 5'-phosphate + H2O <=> Xanthosine + Orthophosphate (R02719, EC 3.1.3.5). Catalysed by 5'-nucleotidase: H9L16_11970, H9L16_12705; 5'/3'-nucleotidase: surE.
  dGTP <=> dGMP. dGTP + H2O <=> dGMP + Diphosphate (R01855, EC 3.6.1.-). Catalysed by XTP/dITP diphosphohydrolase: rdgB (H9L16_02315).
  Deoxyguanosine <=> dGMP. dGMP + H2O <=> Deoxyguanosine + Orthophosphate (R01968, EC 3.1.3.5). Catalysed by 5'-nucleotidase: H9L16_11970, H9L16_12705; 5'/3'-nucleotidase: surE.
  Dihydrofolate <=> Folate. Dihydrofolate + NAD+ <=> Folate + NADH + H+ (R02235, EC 1.5.1.3). Catalysed by dihydrofolate reductase: H9L16_08755.
  Folate <=> Tetrahydrofolate. Tetrahydrofolate + 2 NAD+ <=> Folate + 2 NADH + 2 H+ (R00937, EC 1.5.1.3). Catalysed by dihydrofolate reductase: H9L16_08755.
  Tetrahydrofolate <=> 10-Formyltetrahydrofolate. 10-Formyltetrahydrofolate + H2O <=> Formate + Tetrahydrofolate (R00944, EC 3.5.1.10). Catalysed by formyltetrahydrofolate deformylase: purU (H9L16_13715).
  Folinic acid <=> 5,10-Methenyltetrahydrofolate. ATP + Folinic acid + H+ <=> ADP + Orthophosphate + 5,10-Methenyltetrahydrofolate (R02301, EC 6.3.3.2). Catalysed by 5-formyltetrahydrofolate cyclo-ligase: H9L16_02370.
  Tetrahydrofolate <=> 10-Formyltetrahydrofolate. L-Methionyl-tRNA + 10-Formyltetrahydrofolate <=> Tetrahydrofolate + N-Formylmethionyl-tRNA (R03940, EC 2.1.2.9). Catalysed by methionyl-tRNA formyltransferase: H9L16_06280.
  Tetrahydrofolate <=> 5,10-Methenyltetrahydrofolate. 5'-Phosphoribosylglycinamide + 5,10-Methenyltetrahydrofolate + H2O <=> 5'-Phosphoribosyl-N-formylglycinamide + Tetrahydrofolate (R04326, EC 2.1.2.2). Catalysed by phosphoribosylglycinamide formyltransferase 1: H9L16_01410.
  Folate <=> Tetrahydrofolate. Tetrahydrofolate + 2 NADP+ <=> Folate + 2 NADPH + 2 H+ (R00940, EC 1.5.1.3). Catalysed by dihydrofolate reductase: H9L16_08755.
  Dihydrofolate <=> Folate. Dihydrofolate + NADP+ <=> Folate + NADPH + H+ (R02236, EC 1.5.1.3). Catalysed by dihydrofolate reductase: H9L16_08755.
  Thiosulfate <=> Sulfite. Thiosulfate + Cyanide ion <=> Sulfite + Thiocyanate (R01931, EC 2.8.1.1). Catalysed by thiosulfate/3-mercaptopyruvate sulfurtransferase: H9L16_15690.
  P1,P4-Bis(5'-adenosyl)tetraphosphate <=> ADP. P1,P4-Bis(5'-adenosyl)tetraphosphate + H2O <=> 2 ADP (R00125, EC 3.6.1.41). Catalysed by bis(5'-nucleosyl)-tetraphosphatase (symmetrical): H9L16_08765.
  AMP <=> Adenine. AMP + H2O <=> Adenine + D-Ribose 5-phosphate (R00182, EC 3.2.2.4). Catalysed by AMP nucleosidase: H9L16_03600; pyrimidine/purine-5'-nucleotide nucleosidase: H9L16_00560.
  AMP <=> Adenosine. ATP + Adenosine <=> ADP + AMP (R00185, EC 2.7.1.20). Catalysed by adenosine kinase: H9L16_06660.
  AMP <=> Adenine. AMP + Diphosphate <=> Adenine + 5-Phospho-alpha-D-ribose 1-diphosphate (R00190, EC 2.4.2.7). Catalysed by adenine phosphoribosyltransferase: H9L16_07015.
  ATP <=> AMP. ATP + H2O <=> AMP + Diphosphate (R00087, EC 3.6.1.9). Catalysed by nucleoside triphosphate diphosphatase: mazG.
  ATP <=> 3',5'-Cyclic AMP. ATP <=> 3',5'-Cyclic AMP + Diphosphate (R00089, EC 4.6.1.1). Catalysed by adenylate cyclase: H9L16_00295, H9L16_10825.
  3',5'-Cyclic AMP <=> AMP. 3',5'-Cyclic AMP + H2O <=> AMP (R00191, EC 3.1.4.53). Catalysed by 3',5'-cyclic-AMP phosphodiesterase: H9L16_12190.
  dADP <=> dAMP. ATP + dAMP <=> ADP + dADP (R01547, EC 2.7.4.3). Catalysed by adenylate kinase: H9L16_02510.
  dAMP <=> Deoxyadenosine. dAMP + H2O <=> Deoxyadenosine + Orthophosphate (R02088, EC 3.1.3.5). Catalysed by 5'-nucleotidase: H9L16_11970, H9L16_12705; 5'/3'-nucleotidase: surE.
  Sulfite <=> Sulfate. Sulfite + Quinone + H2O <=> Sulfate + Hydroquinone (R11487, EC 1.8.5.6). Catalysed by sulfite dehydrogenase (quinone) subunit SoeA: H9L16_06510; sulfite dehydrogenase (quinone) subunit SoeB: H9L16_06500; sulfite dehydrogenase (quinone) subunit SoeC: H9L16_06490.
  L-Methionine <=> L-Methionine S-oxide. L-Methionine + Thioredoxin disulfide + H2O <=> L-Methionine S-oxide + Thioredoxin (R02025, EC 1.8.4.14). Catalysed by L-methionine (R)-S-oxide reductase: H9L16_03150.
  Cob(I)yrinate a,c diamide <=> Adenosyl cobyrinate a,c diamide. Cob(I)yrinate a,c diamide + ATP <=> Adenosyl cobyrinate a,c diamide + Triphosphate (R05220, EC 2.5.1.17). Catalysed by cob(I)alamin adenosyltransferase: H9L16_08805.
  1-(5'-Phosphoribosyl)-5-amino-4-imidazolecarboxamide <=> 5-Amino-4-imidazolecarboxyamide. 1-(5'-Phosphoribosyl)-5-amino-4-imidazolecarboxamide + Diphosphate <=> 5-Amino-4-imidazolecarboxyamide + 5-Phospho-alpha-D-ribose 1-diphosphate (R04378, EC 2.4.2.7). Catalysed by adenine phosphoribosyltransferase: H9L16_07015.
  IMP <=> Hypoxanthine. IMP + Diphosphate <=> Hypoxanthine + 5-Phospho-alpha-D-ribose 1-diphosphate (R01132, EC 2.4.2.8). Catalysed by hypoxanthine phosphoribosyltransferase: H9L16_10835.
  Dimethylallyl diphosphate <=> tRNA containing 6-isopentenyladenosine. Dimethylallyl diphosphate + tRNA adenine <=> Diphosphate + tRNA containing 6-isopentenyladenosine (R01122, EC 2.5.1.75). Catalysed by tRNA dimethylallyltransferase: miaA (H9L16_10015).
  3-Methyl-2-oxobutanoic acid <=> L-Valine. L-Valine + Pyruvate <=> 3-Methyl-2-oxobutanoic acid + L-Alanine (R01215, EC 2.6.1.66). Catalysed by alanine-synthesizing transaminase: H9L16_03580.
  3-Methyl-2-oxobutanoic acid <=> L-Valine. L-Valine + H2O + NAD+ <=> 3-Methyl-2-oxobutanoic acid + Ammonia + NADH + H+ (R01434, EC 1.4.1.9). Catalysed by leucine dehydrogenase: H9L16_14375.
  3-Methyl-2-oxobutanoic acid <=> [Dihydrolipoyllysine-residue (2-methylpropanoyl)transferase] S-(2-methylpropanoyl)dihydrolipoyllysine. 3-Methyl-2-oxobutanoic acid + Enzyme N6-(lipoyl)lysine <=> [Dihydrolipoyllysine-residue (2-methylpropanoyl)transferase] S-(2-methylpropanoyl)dihydrolipoyllysine + CO2 (R01701, EC 1.2.4.4). Catalysed by 2-oxoisovalerate dehydrogenase E1 component subunit alpha: pdhA; 2-oxoisovalerate dehydrogenase E1 component subunit beta: H9L16_07250; 2-oxoisovalerate dehydrogenase E1 component: H9L16_11065.
  2-Oxobutanoate <=> 2-(alpha-Hydroxypropyl)thiamine diphosphate. 2-Oxobutanoate + Thiamin diphosphate <=> 2-(alpha-Hydroxypropyl)thiamine diphosphate + CO2 (R10996, EC 1.2.4.4). Catalysed by 2-oxoisovalerate dehydrogenase E1 component subunit alpha: pdhA; 2-oxoisovalerate dehydrogenase E1 component subunit beta: H9L16_07250; 2-oxoisovalerate dehydrogenase E1 component: H9L16_11065.
  2-(alpha-Hydroxypropyl)thiamine diphosphate <=> Enzyme N6-(S-propyldihydrolipoyl)lysine. 2-(alpha-Hydroxypropyl)thiamine diphosphate + Enzyme N6-(lipoyl)lysine <=> Enzyme N6-(S-propyldihydrolipoyl)lysine + Thiamin diphosphate (R10997, EC 1.2.4.4). Catalysed by 2-oxoisovalerate dehydrogenase E1 component subunit alpha: pdhA; 2-oxoisovalerate dehydrogenase E1 component subunit beta: H9L16_07250; 2-oxoisovalerate dehydrogenase E1 component: H9L16_11065.
  (S)-3-Methyl-2-oxopentanoic acid <=> L-Isoleucine. L-Isoleucine + NAD+ + H2O <=> (S)-3-Methyl-2-oxopentanoic acid + Ammonia + NADH + H+ (R02196, EC 1.4.1.9). Catalysed by leucine dehydrogenase: H9L16_14375.
  (S)-3-Methyl-2-oxopentanoic acid <=> [Dihydrolipoyllysine-residue (2-methylpropanoyl)transferase] S-(2-methylbutanoyl)dihydrolipoyllysine. (S)-3-Methyl-2-oxopentanoic acid + Enzyme N6-(lipoyl)lysine <=> [Dihydrolipoyllysine-residue (2-methylpropanoyl)transferase] S-(2-methylbutanoyl)dihydrolipoyllysine + CO2 (R04225, EC 1.2.4.4). Catalysed by 2-oxoisovalerate dehydrogenase E1 component subunit alpha: pdhA; 2-oxoisovalerate dehydrogenase E1 component subunit beta: H9L16_07250; 2-oxoisovalerate dehydrogenase E1 component: H9L16_11065.
  (S)-2-Methylbutanoyl-CoA <=> [Dihydrolipoyllysine-residue (2-methylpropanoyl)transferase] S-(2-methylbutanoyl)dihydrolipoyllysine. (S)-2-Methylbutanoyl-CoA + Enzyme N6-(dihydrolipoyl)lysine <=> CoA + [Dihydrolipoyllysine-residue (2-methylpropanoyl)transferase] S-(2-methylbutanoyl)dihydrolipoyllysine (R03174, EC 2.3.1.168). Catalysed by 2-oxoisovalerate dehydrogenase E2 component (dihydrolipoyl transacylase): H9L16_07245.
  D-Fructose <=> D-Fructose 6-phosphate. ATP + D-Fructose <=> ADP + D-Fructose 6-phosphate (R00760, EC 2.7.1.4). Catalysed by fructokinase: H9L16_15805.
  D-Fructose 1-phosphate <=> Glycerone phosphate. D-Fructose 1-phosphate <=> Glycerone phosphate + D-Glyceraldehyde (R02568, EC 4.1.2.13). Catalysed by fructose-bisphosphate aldolase, class I: H9L16_02090.
  D-Mannose <=> D-Mannose 6-phosphate. Protein N(pi)-phospho-L-histidine + D-Mannose <=> Protein histidine + D-Mannose 6-phosphate (R02630, EC 2.7.1.191). Catalysed by mannose PTS system EIIA component: H9L16_01475.
  beta-D-Glucose <=> beta-D-Glucose 6-phosphate. ATP + beta-D-Glucose <=> ADP + beta-D-Glucose 6-phosphate (R01600, EC 2.7.1.2). Catalysed by glucokinase: H9L16_05700, H9L16_09905, glk.
  CTP <=> CMP. CTP + H2O <=> CMP + Diphosphate (R00515, EC 3.6.1.9, 3.6.1.-). Catalysed by nucleoside triphosphate diphosphatase: mazG; nucleoside triphosphate pyrophosphatase: maf (H9L16_00350).
  CMP <=> Cytosine. CMP + H2O <=> Cytosine + D-Ribose 5-phosphate (R00510, EC 3.2.2.10). Catalysed by pyrimidine/purine-5'-nucleotide nucleosidase: H9L16_00560.
  CMP <=> Cytidine. CMP + H2O <=> Cytidine + Orthophosphate (R00511, EC 3.1.3.5). Catalysed by 5'-nucleotidase: H9L16_11970, H9L16_12705; 5'/3'-nucleotidase: surE.
  CDP <=> CMP. ATP + CMP <=> ADP + CDP (R00512, EC 2.7.4.25). Catalysed by CMP/dCMP kinase: H9L16_13525.
  dCTP <=> dUTP. dCTP + H2O <=> dUTP + Ammonia (R02325, EC 3.5.4.13). Catalysed by dCTP deaminase: H9L16_15230.
  dUDP <=> dUMP. ATP + dUMP <=> ADP + dUDP (R02098, EC 2.7.4.9). Catalysed by dTMP kinase: H9L16_10735.
  L-Serine <=> Dehydroalanine. L-Serine <=> Dehydroalanine + H2O (R00590, EC 4.3.1.17). Catalysed by L-serine dehydratase: H9L16_01685.
  L-Serine <=> L-Cysteine. L-Serine + Hydrogen sulfide <=> L-Cysteine + H2O (R00891, EC 4.2.1.22). Catalysed by cystathionine beta-synthase: H9L16_07515.
  L-Serine <=> 5,10-Methylenetetrahydromethanopterin. L-Serine + 5,6,7,8-Tetrahydromethanopterin <=> 5,10-Methylenetetrahydromethanopterin + Glycine + H2O (R09099, EC 2.1.2.1). Catalysed by glycine hydroxymethyltransferase: H9L16_07880.
  N-Acetyl-D-glucosamine <=> N-Acetyl-alpha-D-glucosamine 1-phosphate. N-Acetyl-D-glucosamine + ATP <=> N-Acetyl-alpha-D-glucosamine 1-phosphate + ADP (R08968, EC 2.7.1.162, 2.7.1.-). Catalysed by N-acetylmuramate 1-kinase: H9L16_01375.
  Chitobiose <=> N-Acetyl-D-glucosamine. Chitobiose + H2O <=> 2 N-Acetyl-D-glucosamine (R00022, EC 3.2.1.52). Catalysed by beta-N-acetylhexosaminidase: nagZ (H9L16_10830); hexosaminidase: H9L16_05710.
  Uroporphyrinogen I <=> Coproporphyrinogen I. Uroporphyrinogen I <=> Coproporphyrinogen I + 4 CO2 (R04972, EC 4.1.1.37). Catalysed by uroporphyrinogen decarboxylase: H9L16_01570.
  Heme <=> Heme O. Heme + H2O + trans,trans-Farnesyl diphosphate <=> Heme O + Diphosphate (R07411, EC 2.5.1.141). Catalysed by heme o synthase: H9L16_03820.
  Heme O <=> Heme A. Heme O + H2O + 2 Acceptor <=> Heme A + 2 Reduced acceptor (R07412, EC 1.17.99.9). Catalysed by heme a synthase: H9L16_03825.
  L-Proline <=> Hydroxyproline. L-Proline + 2-Oxoglutarate + Oxygen <=> Hydroxyproline + Succinate + CO2 (R01252, EC 1.14.11.2). Catalysed by prolyl 4-hydroxylase: H9L16_15725.
  Hydroxyproline <=> L-1-Pyrroline-3-hydroxy-5-carboxylate. Hydroxyproline + NAD+ <=> L-1-Pyrroline-3-hydroxy-5-carboxylate + NADH + H+ (R03291, EC 1.5.1.2). Catalysed by pyrroline-5-carboxylate reductase: H9L16_01530.
  Hydroxyproline <=> L-1-Pyrroline-3-hydroxy-5-carboxylate. Hydroxyproline + NADP+ <=> L-1-Pyrroline-3-hydroxy-5-carboxylate + NADPH + H+ (R03293, EC 1.5.1.2). Catalysed by pyrroline-5-carboxylate reductase: H9L16_01530.
  alpha-D-Ribose 1-phosphate <=> D-Ribose 5-phosphate (R01057, EC 5.4.2.2). Catalysed by phosphomannomutase / phosphoglucomutase: H9L16_03985.
  UMP <=> UTP. UTP + H2O <=> UMP + Diphosphate (R00662, EC 3.6.1.9, 3.6.1.-). Catalysed by nucleoside triphosphate diphosphatase: mazG; nucleoside triphosphate pyrophosphatase: maf.
  UMP <=> Uridine. UMP + H2O <=> Uridine + Orthophosphate (R00963, EC 3.1.3.5). Catalysed by 5'-nucleotidase: H9L16_11970, H9L16_12705; 5'/3'-nucleotidase: surE.
  UMP <=> Uracil. UMP + Diphosphate <=> Uracil + 5-Phospho-alpha-D-ribose 1-diphosphate (R00966, EC 2.4.2.9). Catalysed by uracil phosphoribosyltransferase: upp (H9L16_00840).
  UMP <=> Uracil. UMP + H2O <=> Uracil + D-Ribose 5-phosphate (R12955, EC 3.2.2.10). Catalysed by pyrimidine/purine-5'-nucleotide nucleosidase: H9L16_00560.
  Riboflavin <=> FMN. FMN + H2O <=> Riboflavin + Orthophosphate (R00548, EC 3.1.3.102). Catalysed by FMN hydrolase / 5-amino-6-(5-phospho-D-ribitylamino)uracil phosphatase: H9L16_06830.
  Thiamin diphosphate <=> Thiamin monophosphate. Thiamin diphosphate + H2O <=> Thiamin monophosphate + Orthophosphate (R00615, EC 3.6.1.-). Catalysed by ribosome biogenesis GTPase / thiamine phosphate phosphatase: rsgA.
  Thiamin diphosphate <=> Thiamin triphosphate. Thiamin diphosphate + ADP <=> Thiamin triphosphate + AMP (R11319, EC 2.7.4.3). Catalysed by adenylate kinase: H9L16_02510.
  Inositol 1-phosphate <=> myo-Inositol. Inositol 1-phosphate + H2O <=> myo-Inositol + Orthophosphate (R01185, EC 3.1.3.25). Catalysed by myo-inositol-1(or 4)-monophosphatase: H9L16_00780.
  Menaquinone <=> Menaquinol. Menaquinone + H+ + NADH <=> Menaquinol + NAD+ (R02964, EC 1.6.5.2). Catalysed by NAD(P)H dehydrogenase (quinone): wrbA (H9L16_08975).
  2-Polyprenyl-6-methoxyphenol <=> 2-Polyprenyl-6-methoxy-1,4-benzoquinone. 2-Polyprenyl-6-methoxyphenol + Oxygen <=> 2-Polyprenyl-6-methoxy-1,4-benzoquinone + H2O (R08773, EC 1.14.13.-). Catalysed by 2-octaprenyl-6-methoxyphenol hydroxylase: ubiH.
  2-Polyprenyl-6-methoxy-1,4-benzoquinone <=> 2-Polyprenyl-3-methyl-6-methoxy-1,4-benzoquinone. 2-Polyprenyl-6-methoxy-1,4-benzoquinone + S-Adenosyl-L-methionine <=> 2-Polyprenyl-3-methyl-6-methoxy-1,4-benzoquinone + S-Adenosyl-L-homocysteine (R08774). Catalysed by demethylmenaquinone methyltransferase / 2-methoxy-6-polyprenyl-1,4-benzoquinol methylase: ubiE.
  2-Polyprenyl-3-methyl-6-methoxy-1,4-benzoquinone <=> 2-Polyprenyl-3-methyl-5-hydroxy-6-methoxy-1,4-benzoquinone. 2-Polyprenyl-3-methyl-6-methoxy-1,4-benzoquinone + Reduced acceptor + Oxygen <=> 2-Polyprenyl-3-methyl-5-hydroxy-6-methoxy-1,4-benzoquinone + Acceptor + H2O (R08775, EC 1.14.13.-). Catalysed by 3-demethoxyubiquinol 3-hydroxylase: H9L16_08820; 3-demethoxyubiquinol 3-hydroxylase: coq7.
  Links Ubiquinol and Ubiquinone. 2 Ubiquinol + Oxygen + 4 H+ <=> 2 Ubiquinone + 2 H2O + 4 H+ (R11325, EC 7.1.1.7). Catalysed by cytochrome bd ubiquinol oxidase subunit I: H9L16_05875; cytochrome bd ubiquinol oxidase subunit II: cydB (H9L16_05885).
  meso-2,6-Diaminoheptanedioate <=> UDP-N-acetylmuramoyl-L-alanyl-gamma-D-glutamyl-meso-2,6-diaminopimelate. ATP + UDP-N-acetylmuramoyl-L-alanyl-D-glutamate + meso-2,6-Diaminoheptanedioate <=> ADP + Orthophosphate + UDP-N-acetylmuramoyl-L-alanyl-gamma-D-glutamyl-meso-2,6-diaminopimelate (R02788, EC 6.3.2.13). Catalysed by UDP-N-acetylmuramoyl-L-alanyl-D-glutamate--2,6-diaminopimelate ligase: H9L16_07970.
  UDP-N-acetylmuramoyl-L-alanyl-gamma-D-glutamyl-meso-2,6-diaminopimelate <=> UDP-N-acetylmuramoyl-L-alanyl-D-glutamyl-6-carboxy-L-lysyl-D-alanyl-D-alanine. ATP + UDP-N-acetylmuramoyl-L-alanyl-gamma-D-glutamyl-meso-2,6-diaminopimelate + D-Alanyl-D-alanine <=> ADP + Orthophosphate + UDP-N-acetylmuramoyl-L-alanyl-D-glutamyl-6-carboxy-L-lysyl-D-alanyl-D-alanine (R04617, EC 6.3.2.10). Catalysed by UDP-N-acetylmuramoyl-tripeptide--D-alanyl-D-alanine ligase: murF (H9L16_07975).
  UDP-N-acetylmuramoyl-L-alanyl-D-glutamyl-6-carboxy-L-lysyl-D-alanyl-D-alanine <=> Undecaprenyl-diphospho-N-acetylmuramoyl-L-alanyl-D-glutamyl-meso-2,6-diaminopimeloyl-D-alanyl-D-alanine. UDP-N-acetylmuramoyl-L-alanyl-D-glutamyl-6-carboxy-L-lysyl-D-alanyl-D-alanine + di-trans,poly-cis-Undecaprenyl phosphate <=> UMP + Undecaprenyl-diphospho-N-acetylmuramoyl-L-alanyl-D-glutamyl-meso-2,6-diaminopimeloyl-D-alanyl-D-alanine (R05630, EC 2.7.8.13). Catalysed by phospho-N-acetylmuramoyl-pentapeptide-transferase: H9L16_07980.
  Undecaprenyl-diphospho-N-acetylmuramoyl-L-alanyl-D-glutamyl-meso-2,6-diaminopimeloyl-D-alanyl-D-alanine <=> Undecaprenyl-diphospho-N-acetylmuramoyl-(N-acetylglucosamine)-L-alanyl-D-glutamyl-meso-2,6-diaminopimeloyl-D-alanyl-D-alanine. Undecaprenyl-diphospho-N-acetylmuramoyl-L-alanyl-D-glutamyl-meso-2,6-diaminopimeloyl-D-alanyl-D-alanine + UDP-N-acetyl-alpha-D-glucosamine <=> Undecaprenyl-diphospho-N-acetylmuramoyl-(N-acetylglucosamine)-L-alanyl-D-glutamyl-meso-2,6-diaminopimeloyl-D-alanyl-D-alanine + UDP (R05032, EC 2.4.1.227). Catalysed by UDP-N-acetylglucosamine--N-acetylmuramyl-(pentapeptide) pyrophosphoryl-undecaprenol N-acetylglucosamine transferase: murG (H9L16_07990).
  UDP-glucose <=> D-Glucose 1-phosphate. UDP-glucose + H2O <=> UMP + D-Glucose 1-phosphate (R00287, EC 3.6.1.9). Catalysed by nucleoside triphosphate diphosphatase: mazG.
  Sucrose <=> D-Glucose + D-Fructose. Sucrose + H2O <=> D-Fructose + D-Glucose (R00801, EC 3.2.1.20). Catalysed by alpha-glucosidase: H9L16_15450, H9L16_15460.
  UDP-glucose <=> alpha,alpha'-Trehalose 6-phosphate. UDP-glucose + alpha-D-Glucose 6-phosphate <=> UDP + alpha,alpha'-Trehalose 6-phosphate (R02737, EC 2.4.1.15). Catalysed by trehalose 6-phosphate synthase: otsA (H9L16_08195).
  alpha,alpha'-Trehalose 6-phosphate <=> alpha,alpha-Trehalose. alpha,alpha'-Trehalose 6-phosphate + H2O <=> alpha,alpha-Trehalose + Orthophosphate (R02778, EC 3.1.3.12). Catalysed by trehalose 6-phosphate phosphatase: otsB (H9L16_08205).
  Cellobiose <=> D-Glucose. Cellobiose + H2O <=> 2 D-Glucose (R00306, EC 3.2.1.21). Catalysed by beta-glucosidase: H9L16_04440, H9L16_13200.
  Cellodextrin <=> Cellobiose. Cellodextrin + (n-2) H2O <=> (n-2) D-Glucose + Cellobiose (R02887, EC 3.2.1.21). Catalysed by beta-glucosidase: H9L16_04440, H9L16_13200.
  beta-D-Glucoside <=> D-Glucose. beta-D-Glucoside + H2O <=> D-Glucose + ROH (R03527, EC 3.2.1.21). Catalysed by beta-glucosidase: H9L16_04440, H9L16_13200.
  L-Arabinono-1,4-lactone <=> L-Arabinonate. L-Arabinono-1,4-lactone + H2O <=> L-Arabinonate (R02526, EC 3.1.1.15). Catalysed by L-arabinonolactonase: H9L16_13130.
  O-Succinyl-L-homoserine <=> 2-Oxobutanoate. O-Succinyl-L-homoserine + H2O <=> 2-Oxobutanoate + Succinate + Ammonia (R00999, EC 2.5.1.48). Catalysed by cystathionine gamma-synthase: H9L16_01700, H9L16_02450.
  O-Succinyl-L-homoserine <=> L-Homocysteine. O-Succinyl-L-homoserine + Hydrogen sulfide <=> L-Homocysteine + Succinate (R01288, EC 2.5.1.48). Catalysed by cystathionine gamma-synthase: H9L16_01700, H9L16_02450.
  L-Formylkynurenine <=> Formylanthranilate. L-Formylkynurenine + H2O <=> Formylanthranilate + L-Alanine (R03936, EC 3.7.1.3). Catalysed by kynureninase: kynU.
  Formylanthranilate <=> Anthranilate. Formylanthranilate + H2O <=> Formate + Anthranilate (R00988, EC 3.5.1.9). Catalysed by arylformamidase: H9L16_01200.
  Anthranilate <=> L-Kynurenine. L-Kynurenine + H2O <=> Anthranilate + L-Alanine (R00987, EC 3.7.1.3). Catalysed by kynureninase: kynU.
  Nicotinate D-ribonucleotide <=> Deamino-NAD+. Deamino-NAD+ + H2O <=> AMP + Nicotinate D-ribonucleotide (R03004, EC 3.6.1.22, 3.6.1.9). Catalysed by NAD+ diphosphatase: nudC (H9L16_02990); nucleoside triphosphate diphosphatase: mazG.
  Nicotinate D-ribonucleotide <=> Nicotinate D-ribonucleoside. Nicotinate D-ribonucleotide + H2O <=> Nicotinate D-ribonucleoside + Orthophosphate (R03346, EC 3.1.3.5). Catalysed by 5'-nucleotidase: H9L16_11970, H9L16_12705; 5'/3'-nucleotidase: surE.
  NAD+ <=> NADP+. ATP + NAD+ <=> ADP + NADP+ (R00104, EC 2.7.1.23). Catalysed by NAD+ kinase: H9L16_12695.
  NAD+ <=> NADP+. NADPH + NAD+ + H+ <=> NADP+ + NADH + H+ (R13176, EC 7.1.1.1). Catalysed by proton-translocating NAD(P)+ transhydrogenase subunit alpha: H9L16_08905, H9L16_08925; proton-translocating NAD(P)+ transhydrogenase subunit beta: H9L16_08930.
  dGDP <=> dGMP. ATP + dGMP <=> ADP + dGDP (R02090, EC 2.7.4.8). Catalysed by guanylate kinase: gmk.
  dCDP <=> dCMP. ATP + dCMP <=> ADP + dCDP (R01665, EC 2.7.4.25). Catalysed by CMP/dCMP kinase: H9L16_13525.
  4-Methyl-2-oxopentanoate <=> L-Leucine. L-Leucine + H2O + NAD+ <=> 4-Methyl-2-oxopentanoate + Ammonia + NADH + H+ (R01088, EC 1.4.1.9). Catalysed by leucine dehydrogenase: H9L16_14375.
  Links Enzyme N6-(lipoyl)lysine + 4-Methyl-2-oxopentanoate and [Dihydrolipoyllysine-residue (2-methylpropanoyl)transferase] S-(3-methylbutanoyl)dihydrolipoyllysine. 4-Methyl-2-oxopentanoate + Enzyme N6-(lipoyl)lysine <=> [Dihydrolipoyllysine-residue (2-methylpropanoyl)transferase] S-(3-methylbutanoyl)dihydrolipoyllysine + CO2 (R01702, EC 1.2.4.4). Catalysed by 2-oxoisovalerate dehydrogenase E1 component subunit alpha: pdhA; 2-oxoisovalerate dehydrogenase E1 component subunit beta: H9L16_07250; 2-oxoisovalerate dehydrogenase E1 component: H9L16_11065.
  1,4-beta-D-Mannan <=> D-Mannose. 1,4-beta-D-Mannan + (n-1) H2O <=> n D-Mannose (R01332, EC 3.2.1.78). Catalysed by mannan endo-1,4-beta-mannosidase: H9L16_02590.
  L-Alanine <=> Pyruvate. L-Alanine + NAD+ + H2O <=> Pyruvate + Ammonia + NADH + H+ (R00396, EC 1.4.1.1). Catalysed by alanine dehydrogenase: ald (H9L16_07020).
  L-Alanine <=> D-Alanine (R00401, EC 5.1.1.1). Catalysed by alanine racemase: alr (H9L16_12820).
  Indole <=> L-Tryptophan. L-Serine + Indole <=> L-Tryptophan + H2O (R00674, EC 4.2.1.20). Catalysed by tryptophan synthase alpha chain: H9L16_15145; tryptophan synthase beta chain: trpB.
  Pyridoxal phosphate <=> Pyridoxamine phosphate. Pyridoxamine phosphate + H2O + Oxygen <=> Pyridoxal phosphate + Ammonia + Hydrogen peroxide (R00277, EC 1.4.3.5). Catalysed by pyridoxamine 5'-phosphate oxidase: pdxH.
  D-Gluconic acid <=> 6-Phospho-D-gluconate. ATP + D-Gluconic acid <=> ADP + 6-Phospho-D-gluconate (R01737, EC 2.7.1.12). Catalysed by gluconokinase: H9L16_02960.
  2-Dehydro-3-deoxy-D-gluconate <=> (4S)-4,6-Dihydroxy-2,5-dioxohexanoate. 2-Dehydro-3-deoxy-D-gluconate + NAD+ <=> (4S)-4,6-Dihydroxy-2,5-dioxohexanoate + NADH + H+ (R01542, EC 1.1.1.127). Catalysed by 2-dehydro-3-deoxy-D-gluconate 5-dehydrogenase: kduD (H9L16_06120).
  O-Phospho-L-serine <=> L-Cysteine. O-Phospho-L-serine + Hydrogen sulfide <=> L-Cysteine + Orthophosphate (R07274, EC 2.5.1.47). Catalysed by cysteine synthase: H9L16_00025.
  Tryptamine <=> Indole-3-acetaldehyde. Tryptamine + H2O + Oxygen <=> Indole-3-acetaldehyde + Ammonia + Hydrogen peroxide (R02173, EC 1.4.3.4). Catalysed by monoamine oxidase: H9L16_02740.
  Thymidine <=> dTMP. ATP + Thymidine <=> ADP + dTMP (R01567, EC 2.7.1.21). Catalysed by thymidine kinase: H9L16_04750.
  dTTP <=> dTMP. dTTP + H2O <=> dTMP + Diphosphate (R11323, EC 3.6.1.9, 3.6.1.-). Catalysed by nucleoside triphosphate diphosphatase: mazG; nucleoside triphosphate pyrophosphatase: maf.
  dTMP <=> Thymine. dTMP + H2O <=> Thymine + 2-Deoxy-D-ribose 1-phosphate (R12956, EC 3.2.2.10). Catalysed by pyrimidine/purine-5'-nucleotide nucleosidase: H9L16_00560.
  Thymidine <=> dTMP. dTMP + H2O <=> Thymidine + Orthophosphate (R01569, EC 3.1.3.5). Catalysed by 5'-nucleotidase: H9L16_11970, H9L16_12705; 5'/3'-nucleotidase: surE.
  7,8-Diaminononanoate <=> 8-Amino-7-(carboxyamino)nonanoate. 7,8-Diaminononanoate + CO2 <=> 8-Amino-7-(carboxyamino)nonanoate (R12933, EC 6.3.3.3). Catalysed by dethiobiotin synthetase: bioD.
  Pimeloyl-CoA <=> 6-Carboxyhex-2-enoyl-CoA. Pimeloyl-CoA + NAD+ <=> 6-Carboxyhex-2-enoyl-CoA + NADH + H+ (R05311, EC 1.3.1.62). Catalysed by pimeloyl-CoA dehydrogenase large subunit: H9L16_10280; pimeloyl-CoA dehydrogenase small subunit: H9L16_10285.
  3-Hydroxypimeloyl-CoA <=> 3-Oxopimeloyl-CoA. 3-Hydroxypimeloyl-CoA + NAD+ <=> 3-Oxopimeloyl-CoA + NADH + H+ (R05305, EC 1.1.1.35). Catalysed by 3-hydroxyacyl-CoA dehydrogenase / enoyl-CoA hydratase / 3-hydroxybutyryl-CoA epimerase: H9L16_10755; 3-hydroxyacyl-CoA dehydrogenase: H9L16_10255, H9L16_13480.
  3-Oxopimeloyl-CoA <=> Glutaryl-CoA. 3-Oxopimeloyl-CoA + CoA <=> Glutaryl-CoA + Acetyl-CoA (R05586, EC 2.3.1.16). Catalysed by acetyl-CoA acyltransferase: H9L16_13485.
  Biotin <=> Biotinyl-5'-AMP. ATP + Biotin <=> Diphosphate + Biotinyl-5'-AMP (R01074, EC 6.3.4.15). Catalysed by BirA family transcriptional regulator, biotin operon repressor / biotin---[acetyl-CoA-carboxylase] ligase: birA (H9L16_07190).
  Biotinyl-5'-AMP <=> Holo-[carboxylase]. Biotinyl-5'-AMP + Apo-[carboxylase] <=> AMP + Holo-[carboxylase] (R05145, EC 6.3.4.15). Catalysed by BirA family transcriptional regulator, biotin operon repressor / biotin---[acetyl-CoA-carboxylase] ligase: birA.
  HCO3- <=> CO2. HCO3- + H+ <=> CO2 + H2O (R10092, EC 4.2.1.1). Catalysed by carbonic anhydrase: can (H9L16_12755).
  Maltose <=> D-Glucose. Maltose + H2O <=> 2 D-Glucose (R00028, EC 3.2.1.20). Catalysed by alpha-glucosidase: H9L16_15450, H9L16_15460.
  S-Adenosyl-L-homocysteine <=> S-Inosyl-L-homocysteine. S-Adenosyl-L-homocysteine + H2O <=> S-Inosyl-L-homocysteine + Ammonia (R00193, EC 3.5.4.28). Catalysed by 5-methylthioadenosine/S-adenosylhomocysteine deaminase: H9L16_14915.
  Tetrahydrobiopterin <=> 4a-Hydroxytetrahydrobiopterin. L-Phenylalanine + Tetrahydrobiopterin + Oxygen <=> L-Tyrosine + 4a-Hydroxytetrahydrobiopterin (R07211, EC 1.14.16.1). Catalysed by phenylalanine-4-hydroxylase: H9L16_05335.
  4a-Hydroxytetrahydrobiopterin <=> Dihydrobiopterin. 4a-Hydroxytetrahydrobiopterin <=> Dihydrobiopterin + H2O (R04734, EC 4.2.1.96). Catalysed by 4a-hydroxytetrahydrobiopterin dehydratase: H9L16_11635.
  Tetrahydrobiopterin <=> 7,8-Dihydrobiopterin. Tetrahydrobiopterin + NADP+ <=> 7,8-Dihydrobiopterin + NADPH + H+ (R11765, EC 1.5.1.3). Catalysed by dihydrofolate reductase: H9L16_08755.
  Naringenin <=> Naringenin 7-O-beta-D-glucoside. Naringenin 7-O-beta-D-glucoside + H2O <=> Naringenin + beta-D-Glucose (R13081, EC 3.2.1.21). Catalysed by beta-glucosidase: H9L16_04440, H9L16_13200.
  Tyramine <=> 4-Hydroxyphenylacetaldehyde. Tyramine + H2O + Oxygen <=> 4-Hydroxyphenylacetaldehyde + Ammonia + Hydrogen peroxide (R02382, EC 1.4.3.4). Catalysed by monoamine oxidase: H9L16_02740.
  (S)-4-Hydroxymandelonitrile <=> Dhurrin. Dhurrin + H2O <=> (S)-4-Hydroxymandelonitrile + beta-D-Glucose (R10035, EC 3.2.1.21). Catalysed by beta-glucosidase: H9L16_04440, H9L16_13200.
  S-(Hydroxymethyl)glutathione <=> S-Formylglutathione. S-(Hydroxymethyl)glutathione + NAD+ <=> S-Formylglutathione + NADH + H+ (R06983, EC 1.1.1.284). Catalysed by S-(hydroxymethyl)glutathione dehydrogenase / alcohol dehydrogenase: H9L16_03640.
  S-Formylglutathione <=> Formate. S-Formylglutathione + H2O <=> Formate + Glutathione (R00527, EC 3.1.2.12). Catalysed by S-formylglutathione hydrolase: fghA (H9L16_03635).
  Molybdoenzyme molybdenum cofactor <=> Guanylyl molybdenum cofactor. Molybdoenzyme molybdenum cofactor + GTP <=> Guanylyl molybdenum cofactor + Diphosphate (R11581, EC 2.7.7.77). Catalysed by molybdenum cofactor guanylyltransferase: H9L16_13435.
  Molybdoenzyme molybdenum cofactor <=> Cytidylyl molybdenum cofactor. Molybdoenzyme molybdenum cofactor + CTP <=> Cytidylyl molybdenum cofactor + Diphosphate (R11582, EC 2.7.7.76). Catalysed by molybdenum cofactor cytidylyltransferase: H9L16_06215.
  Dopamine <=> 3,4-Dihydroxyphenylacetaldehyde. Dopamine + H2O + Oxygen <=> 3,4-Dihydroxyphenylacetaldehyde + Ammonia + Hydrogen peroxide (R04300, EC 1.4.3.4). Catalysed by monoamine oxidase: H9L16_02740.
  3-Methoxytyramine <=> 3-Methoxy-4-hydroxyphenylacetaldehyde. 3-Methoxytyramine + H2O + Oxygen <=> 3-Methoxy-4-hydroxyphenylacetaldehyde + Hydrogen peroxide + Ammonia (R04890, EC 1.4.3.4). Catalysed by monoamine oxidase: H9L16_02740.

This pathway is Metabolic pathways - Thermomonas carbonis.
KEGG pathway tcn01100
